Monoterpenoid biosynthesis in Megamonas hypermegale ART12/1
Subsystem of 657316.3 (emmamglass/PATHGENN), a genome-scale metabolic model of Megamonas hypermegale ART12/1. It holds 3 reactions and 1 gene.
The model file names no subsystems; reactions are grouped by the subsystem or pathway that their identifiers have in BiGG, VMH, KEGG or MetaCyc, so a group may be only a fragment of its pathway.

1. (-)-Limonene,NADPH:oxygen oxidoreductase (6-hydroxylating), EC 1.14.13.48
   Limonene + NADPH + O2 + H+ => (-)-trans-Carveol + H2O + NADP  (cytosol)
   Genes: ag:AAC25032

2. Carveol Dehydrogenase, EC 1.1.1.243
   NADP + (-)-trans-Carveol <=> Carvol + NADPH + H+  (cytosol)
   Genes: ag:AAC25032

3. (-)-Limonene,NADPH:oxygen oxidoreductase (7-hydroxylating), EC 1.14.13.49
   NADPH + O2 + H+ + Limonene => Perillyl alcohol + H2O + NADP  (cytosol)
   Genes: ag:AAC25032